A KEGG organism pathway
Organism: Pseudomonas oryzihabitans USDA-ARS-USMARC-56511 (Prokaryotes > Bacteria > other Gammaproteobacteria > Pseudomonas)
Projected from a reference pathway through KEGG orthologs, so not all of it need apply to this organism.

Genes
APT59_16555: transcription-repair coupling factor [K03723; EC 5.6.2.4]
APT59_02200: ABC-ATPase UvrA [K03701]
APT59_06445: excinuclease ABC subunit A [K03701]
APT59_14860: excinuclease ABC subunit B [K03702]
uvrC (APT59_10175): excinuclease ABC subunit C [K03703]
uvrD (APT59_21960): DNA helicase II [K03657; EC 5.6.2.4]
APT59_00725: DNA polymerase I [K02335; EC 2.7.7.7]
APT59_09210: DNA ligase (NAD(+)) LigA [K01972; EC 6.5.1.2]
APT59_05545: ATP-dependent DNA helicase [K10844; EC 5.6.2.3]

The pathway described above: Nucleotide excision repair - Pseudomonas oryzihabitans USDA-ARS-USMARC-56511
KEGG pathway por03420
Class: Genetic Information Processing > Replication and repair
